One subsystem of AGORA 1.03 Enterobacteriaceae bacterium 9_2_54FAA, a genome-scale metabolic model of Enterobacteriaceae bacterium 9_2_54FAA: 17 reactions and 17 genes.

1. Methyltransferase
   5 Methyltetrahydropteroyltri L glutamate + S-Adenosyl-L-homocysteine + proton <=> S-Adenosyl-L-methionine + Tetrahydropteroyltri L glutamate  (cytosol)
   Genes: 469613.3.peg.4207

2. S-adenosylhomocysteine nucleosidase reversible, EC 3.2.2.9
   S-Adenosyl-L-homocysteine + Water <=> Adenine + S-Ribosyl-L-homocysteine  (cytosol)
   Genes: 469613.3.peg.95

3. S-ribosylhomocysteine cleavage enzyme, EC 4.4.1.21
   S-Ribosyl-L-homocysteine => 4,5-dihydroxy-2,3-pentanedione + L-homocysteine  (cytosol)
   Genes: 469613.3.peg.3295

4. Methionine Synthase, EC 2.1.1.13
   5-Methyltetrahydrofolate + L-homocysteine => proton + L-methionine + 5,6,7,8-Tetrahydrofolate  (cytosol)
   Genes: 469613.3.peg.2725

5. Methionine Adenosyltransferase, EC 2.5.1.6
   ATP + Water + L-methionine => S-Adenosyl-L-methionine + hydrogenphosphate + Diphosphate  (cytosol)
   Genes: 469613.3.peg.3108

6. 5 methyltetrahydropteroyltriglutamate homocysteine S methyltransferase
   5 Methyltetrahydropteroyltri L glutamate + L-homocysteine => L-methionine + Tetrahydropteroyltri L glutamate  (cytosol)
   Genes: 469613.3.peg.4207

7. homoserine O-succinyltransferase, EC 2.3.1.46
   L-homoserine + Succinyl-CoA => Coenzyme A + O-Succinyl-L-homoserine  (cytosol)
   Genes: 469613.3.peg.3639

8. O-succinylhomoserine lyase reversible
   L-cysteine + O-Succinyl-L-homoserine <=> L-cystathionine + proton + Succinate  (cytosol)
   Genes: 469613.3.peg.3892

9. O-succinylhomoserine lyase (elimination), reversible, EC 2.5.1.48, 4.2.99.9, 4.3.1
   Water + O-Succinyl-L-homoserine <=> 2-Oxobutanoate + proton + Ammonium + Succinate  (cytosol)
   Genes: 469613.3.peg.3892

10. O-succinylhomoserine lyase (H2S), irreversible, EC 2.5.1.-, 2.5.1.48
   Hydrogen sulfide + O-Succinyl-L-homoserine => proton + L-homocysteine + Succinate  (cytosol)
   Genes: 469613.3.peg.3892

11. RE3009C
   Phosphoadenosine phosphosulfate + Reduced thioredoxin => 2 proton + adenosine 3,5-bismonophosphate(4-) + Sulfite + Oxidized thioredoxin  (cytosol)
   Genes: 469613.3.peg.1200

12. cysteine synthase (Thiosulfate)
   O-Acetyl-L-serine + Reduced thioredoxin + thiosulfate(2-) <=> acetate + L-cysteine + proton + Sulfite + Oxidized thioredoxin  (cytosol)
   Genes: 469613.3.peg.1263 or 469613.3.peg.486 or 469613.3.peg.491

13. O-Acetyl-L-homoserine succinate-lyase (adding cysteine), EC 2.5.1.48
   O-Acetyl-L-homoserine + L-cysteine => acetate + L-cystathionine + proton  (cytosol)
   Genes: 469613.3.peg.3892

14. sulfite reductase (NADPH2), EC 1.8.1.2
   3 Water + Hydrogen sulfide + 3 Nicotinamide adenine dinucleotide phosphate <=> 5 proton + 3 Nicotinamide adenine dinucleotide phosphate - reduced + Sulfite  (cytosol)
   Genes: 469613.3.peg.1201 and 469613.3.peg.1202

15. Serine acetyltransferase (EC 2.3.1.30)
   Acetyl-CoA + L-serine => O-Acetyl-L-serine + Coenzyme A  (cytosol)
   Genes: 469613.3.peg.1982 or 469613.3.peg.4089

16. cysteine synthase, EC 2.5.1.47, 2.5.1.65
   O-Acetyl-L-serine + Hydrogen sulfide => acetate + L-cysteine + proton  (cytosol)
   Genes: 469613.3.peg.1263 or 469613.3.peg.486 or 469613.3.peg.491

17. L-Serine Ammonia-Lyase Ec:4.3.1.17
   L-serine => Ammonium + pyruvate  (cytosol)
   Genes: 469613.3.peg.2294 or 469613.3.peg.611

Subsystem: Methionine and cysteine metabolism